Pathway: Biosynthesis of cofactors - Ostreococcus tauri (part 1 of 2)
KEGG pathway ota01240
Organism: Ostreococcus tauri (Eukaryotes > Plants > Green algae > Mamiellophyceae)
Projected from a reference pathway through KEGG orthologs, so not all of it need apply to this organism.
Class: Pathway map

Heme biosynthesis, plants and bacteria, glutamate => heme (module M00121, complete in this genome)
1) L-Glutamate => L-Glutamyl-tRNA(Glu). tRNA(Glu) + L-Glutamate + ATP <=> L-Glutamyl-tRNA(Glu) + Diphosphate + AMP (R05578, EC 6.1.1.17). Catalysed by glutamyl-tRNA synthetase: OT_ostta01g04150, OT_ostta01g04340.
2) L-Glutamyl-tRNA(Glu) => (S)-4-Amino-5-oxopentanoate. L-Glutamyl-tRNA(Glu) + NADPH + H+ <=> (S)-4-Amino-5-oxopentanoate + tRNA(Glu) + NADP+ (R04109, EC 1.2.1.70). Catalysed by glutamyl-tRNA reductase: OT_ostta11g00690.
3) (S)-4-Amino-5-oxopentanoate => 5-Aminolevulinate. 5-Aminolevulinate <=> (S)-4-Amino-5-oxopentanoate (R02272, EC 5.4.3.8). Catalysed by glutamate-1-semialdehyde 2,1-aminomutase: OT_ostta20g00080.
4) 5-Aminolevulinate => Porphobilinogen. 2 5-Aminolevulinate <=> Porphobilinogen + 2 H2O (R00036, EC 4.2.1.24). Catalysed by porphobilinogen synthase: OT_ostta01g02390.
5) Porphobilinogen => Hydroxymethylbilane. 4 Porphobilinogen + H2O <=> Hydroxymethylbilane + 4 Ammonia (R00084, EC 2.5.1.61). Catalysed by hydroxymethylbilane synthase: OT_ostta05g01230.
6) Hydroxymethylbilane => Uroporphyrinogen III. Hydroxymethylbilane <=> Uroporphyrinogen III + H2O (R03165, EC 4.2.1.75). Catalysed by uroporphyrinogen-III synthase: OT_ostta12g01030.
7) Uroporphyrinogen III => Coproporphyrinogen III. Uroporphyrinogen III <=> Coproporphyrinogen III + 4 CO2 (R03197, EC 4.1.1.37). Catalysed by uroporphyrinogen decarboxylase: OT_ostta05g01070, OT_ostta12g02460, OT_ostta17g00130.
8) Coproporphyrinogen III => Protoporphyrinogen IX. Coproporphyrinogen III + Oxygen <=> Protoporphyrinogen IX + 2 CO2 + 2 H2O (R03220, EC 1.3.3.3). Catalysed by coproporphyrinogen III oxidase: OT_ostta03g03160, OT_ostta18g01860.
9) Protoporphyrinogen IX => Protoporphyrin. Protoporphyrinogen IX + 3 Oxygen <=> Protoporphyrin + 3 Hydrogen peroxide (R03222, EC 1.3.3.4). Catalysed by protoporphyrinogen/coproporphyrinogen III oxidase: OT_ostta06g03370.
10) Protoporphyrin => Heme. Protoporphyrin + Fe2+ <=> Heme + 2 H+ (R00310, EC 4.98.1.1). Catalysed by protoporphyrin/coproporphyrin ferrochelatase: OT_ostta11g02670.

Tetrahydrofolate biosynthesis, GTP => THF (module M00126, complete in this genome)
1) GTP => Formamidopyrimidine nucleoside triphosphate. GTP + H2O <=> Formamidopyrimidine nucleoside triphosphate (R00428, EC 3.5.4.16). Catalysed by GTP cyclohydrolase IA: OT_ostta05g00090.
2) Formamidopyrimidine nucleoside triphosphate => 2,5-Diaminopyrimidine nucleoside triphosphate. Formamidopyrimidine nucleoside triphosphate + H2O <=> 2,5-Diaminopyrimidine nucleoside triphosphate + Formate (R05046, EC 3.5.4.16). Catalysed by GTP cyclohydrolase IA: OT_ostta05g00090.
3) 2,5-Diaminopyrimidine nucleoside triphosphate <=> 2,5-Diamino-6-(5'-triphosphoryl-3',4'-trihydroxy-2'-oxopentyl)-amino-4-oxopyrimidine (R05048, EC 3.5.4.16). Catalysed by GTP cyclohydrolase IA: OT_ostta05g00090.
4) 2,5-Diamino-6-(5'-triphosphoryl-3',4'-trihydroxy-2'-oxopentyl)-amino-4-oxopyrimidine => 7,8-Dihydroneopterin 3'-triphosphate. 7,8-Dihydroneopterin 3'-triphosphate + H2O <=> 2,5-Diamino-6-(5'-triphosphoryl-3',4'-trihydroxy-2'-oxopentyl)-amino-4-oxopyrimidine (R04639, EC 3.5.4.16). Catalysed by GTP cyclohydrolase IA: OT_ostta05g00090.
5) 7,8-Dihydroneopterin 3'-triphosphate => Dihydroneopterin phosphate. Reaction R04638. No gene is listed for this step.
6) Dihydroneopterin phosphate => 7,8-Dihydroneopterin. Reaction R04621. No gene is listed for this step.
Alternative to steps 5-6: 7,8-Dihydroneopterin 3'-triphosphate => 7,8-Dihydroneopterin. 7,8-Dihydroneopterin 3'-triphosphate + 3 H2O <=> 7,8-Dihydroneopterin + 3 Orthophosphate (R04620, EC 3.1.3.1). Catalysed by alkaline phosphatase D: OT_ostta10g02030.
7) 7,8-Dihydroneopterin => 6-(Hydroxymethyl)-7,8-dihydropterin. 7,8-Dihydroneopterin <=> Glycolaldehyde + 6-(Hydroxymethyl)-7,8-dihydropterin (R03504, EC 4.1.2.25). Catalysed by 7,8-dihydroneopterin aldolase/epimerase/oxygenase: OT_ostta09g02690.
8) 6-(Hydroxymethyl)-7,8-dihydropterin => 6-Hydroxymethyl-7,8-dihydropterin diphosphate. ATP + 6-(Hydroxymethyl)-7,8-dihydropterin <=> AMP + 6-Hydroxymethyl-7,8-dihydropterin diphosphate (R03503, EC 2.7.6.3). Catalysed by 2-amino-4-hydroxy-6-hydroxymethyldihydropteridine diphosphokinase / dihydropteroate synthase: OT_ostta06g02900.
9) From the product of step 7: 6-(Hydroxymethyl)-7,8-dihydropterin => Dihydropteroate. 6-(Hydroxymethyl)-7,8-dihydropterin + 4-Aminobenzoate <=> Dihydropteroate + H2O (R03066, EC 2.5.1.15). Catalysed by 2-amino-4-hydroxy-6-hydroxymethyldihydropteridine diphosphokinase / dihydropteroate synthase: OT_ostta06g02900.
10) From the product of step 8: 6-Hydroxymethyl-7,8-dihydropterin diphosphate => Dihydropteroate. 6-Hydroxymethyl-7,8-dihydropterin diphosphate + 4-Aminobenzoate <=> Diphosphate + Dihydropteroate (R03067, EC 2.5.1.15). Catalysed by 2-amino-4-hydroxy-6-hydroxymethyldihydropteridine diphosphokinase / dihydropteroate synthase: OT_ostta06g02900.
11) Dihydropteroate => Dihydrofolate. ATP + Dihydropteroate + L-Glutamate <=> ADP + Orthophosphate + Dihydrofolate (R02237, EC 6.3.2.12, 6.3.2.17). Catalysed by folylpolyglutamate synthase: OT_ostta09g01790; dihydrofolate synthase: OT_ostta13g01570.
12) Dihydrofolate <=> Tetrahydrofolate. Tetrahydrofolate + NAD+ <=> Dihydrofolate + NADH + H+ (R00936, EC 1.5.1.3). Catalysed by dihydrofolate reductase / thymidylate synthase: OT_ostta01g05920. Alternatively: Tetrahydrofolate + NADP+ <=> Dihydrofolate + NADPH + H+ (R00939, EC 1.5.1.3). Catalysed by dihydrofolate reductase / thymidylate synthase: OT_ostta01g05920.

Tocopherol/tocotorienol biosynthesis, homogentisate + phytyl/geranylgeranyl-PP => tocopherol/tocotorienol (module M00112, complete in this genome)
1) Phytyl diphosphate + Homogentisate => 2-Methyl-6-phytylquinol. Phytyl diphosphate + Homogentisate <=> 2-Methyl-6-phytylquinol + Diphosphate + CO2 (R07500, EC 2.5.1.115). Catalysed by homogentisate phytyltransferase / homogentisate geranylgeranyltransferase: OT_ostta02g02710.
2) 2-Methyl-6-phytylquinol => 2,3-Dimethyl-5-phytylquinol. 2-Methyl-6-phytylquinol + S-Adenosyl-L-methionine <=> 2,3-Dimethyl-5-phytylquinol + S-Adenosyl-L-homocysteine (R07501, EC 2.1.1.295). Catalysed by MPBQ/MSBQ methyltransferase: OT_ostta02g04440, OT_ostta07g04670.
3) 2,3-Dimethyl-5-phytylquinol <=> gamma-Tocopherol (R07502, EC 5.5.1.24). Catalysed by tocopherol cyclase: OT_ostta01g01855.
4) gamma-Tocopherol => alpha-Tocopherol. S-Adenosyl-L-methionine + gamma-Tocopherol <=> S-Adenosyl-L-homocysteine + alpha-Tocopherol (R07236, EC 2.1.1.95). Catalysed by tocopherol O-methyltransferase: OT_ostta16g00380.
5) From the product of step 1: 2-Methyl-6-phytylquinol <=> delta-Tocopherol (R07503, EC 5.5.1.24). Catalysed by tocopherol cyclase: OT_ostta01g01855.
6) delta-Tocopherol => beta-Tocopherol. delta-Tocopherol + S-Adenosyl-L-methionine <=> beta-Tocopherol + S-Adenosyl-L-homocysteine (R07504, EC 2.1.1.95). Catalysed by tocopherol O-methyltransferase: OT_ostta16g00380.
7) From the substrate of step 1: Geranylgeranyl diphosphate + Homogentisate => 6-Geranylgeranyl-2-methylbenzene-1,4-diol. Geranylgeranyl diphosphate + Homogentisate <=> Diphosphate + 6-Geranylgeranyl-2-methylbenzene-1,4-diol + CO2 (R10708, EC 2.5.1.116). Catalysed by homogentisate phytyltransferase / homogentisate geranylgeranyltransferase: OT_ostta02g02710.
8) 6-Geranylgeranyl-2-methylbenzene-1,4-diol => 6-Geranylgeranyl-2,3-dimethylbenzene-1,4-diol. S-Adenosyl-L-methionine + 6-Geranylgeranyl-2-methylbenzene-1,4-diol <=> S-Adenosyl-L-homocysteine + 6-Geranylgeranyl-2,3-dimethylbenzene-1,4-diol (R10710, EC 2.1.1.295). Catalysed by MPBQ/MSBQ methyltransferase: OT_ostta02g04440, OT_ostta07g04670.
9) 6-Geranylgeranyl-2,3-dimethylbenzene-1,4-diol => gamma-Tocotrienol. gamma-Tocotrienol <=> 6-Geranylgeranyl-2,3-dimethylbenzene-1,4-diol (R10624, EC 5.5.1.24). Catalysed by tocopherol cyclase: OT_ostta01g01855.
10) gamma-Tocotrienol => alpha-Tocotrienol. S-Adenosyl-L-methionine + gamma-Tocotrienol <=> S-Adenosyl-L-homocysteine + alpha-Tocotrienol (R10491, EC 2.1.1.95). Catalysed by tocopherol O-methyltransferase: OT_ostta16g00380.
11) From the product of step 7: 6-Geranylgeranyl-2-methylbenzene-1,4-diol => delta-Tocotrienol. delta-Tocotrienol <=> 6-Geranylgeranyl-2-methylbenzene-1,4-diol (R10623, EC 5.5.1.24). Catalysed by tocopherol cyclase: OT_ostta01g01855.
12) delta-Tocotrienol => beta-Tocotrienol. S-Adenosyl-L-methionine + delta-Tocotrienol <=> S-Adenosyl-L-homocysteine + beta-Tocotrienol (R10492, EC 2.1.1.95). Catalysed by tocopherol O-methyltransferase: OT_ostta16g00380.

Pyrimidine ribonucleotide biosynthesis, UMP => UDP/UTP,CDP/CTP (module M00052, complete in this genome)
1) UMP <=> UDP. ATP + UMP <=> ADP + UDP (R00158, EC 2.7.4.14, 2.7.4.22). Catalysed by uridylate kinase: OT_ostta16g01780; UMP-CMP kinase: OT_ostta01g05040.
2) UDP <=> UTP. ATP + UDP <=> ADP + UTP (R00156, EC 2.7.4.6). Catalysed by nucleoside-diphosphate kinase: OT_ostta11g02505, OT_ostta11g03110, OT_ostta15g00150.
3) UTP => CTP. ATP + UTP + Ammonia <=> ADP + Orthophosphate + CTP (R00571, EC 6.3.4.2). Catalysed by CTP synthase: OT_ostta01g03600. Alternatively: ATP + UTP + L-Glutamine + H2O <=> ADP + Orthophosphate + CTP + L-Glutamate (R00573, EC 6.3.4.2). Catalysed by CTP synthase: OT_ostta01g03600.
4) CTP <=> CDP. ATP + CDP <=> ADP + CTP (R00570, EC 2.7.4.6). Catalysed by nucleoside-diphosphate kinase: OT_ostta11g02505, OT_ostta11g03110, OT_ostta15g00150.

Biotin biosynthesis, pimeloyl-ACP/CoA => biotin (module M00123, complete in this genome)
1) Pimeloyl-[acyl-carrier protein] => 8-Amino-7-oxononanoate. Pimeloyl-[acyl-carrier protein] + L-Alanine <=> 8-Amino-7-oxononanoate + Acyl-carrier protein + CO2 (R10124, EC 2.3.1.47). Catalysed by 8-amino-7-oxononanoate synthase: OT_ostta10g00770.
2) New starting compound: Pimeloyl-CoA => 8-Amino-7-oxononanoate. Pimeloyl-CoA + L-Alanine <=> 8-Amino-7-oxononanoate + CoA + CO2 (R03210, EC 2.3.1.47). Catalysed by 8-amino-7-oxononanoate synthase: OT_ostta10g00770.
3) 8-Amino-7-oxononanoate => 7,8-Diaminononanoate. S-Adenosyl-L-methionine + 8-Amino-7-oxononanoate <=> S-Adenosyl-4-methylthio-2-oxobutanoate + 7,8-Diaminononanoate (R03231, EC 2.6.1.62). Catalysed by bifunctional dethiobiotin synthetase / spermidine---8-amino-7-oxononanoate transaminase: OT_ostta13g01490.
4) 7,8-Diaminononanoate => Dethiobiotin. ATP + 7,8-Diaminononanoate + CO2 <=> ADP + Orthophosphate + Dethiobiotin (R03182, EC 6.3.3.3). Catalysed by bifunctional dethiobiotin synthetase / spermidine---8-amino-7-oxononanoate transaminase: OT_ostta13g01490.
5) Dethiobiotin => Biotin. Dethiobiotin + Sulfur donor + 2 S-Adenosyl-L-methionine + 2 e- + 2 H+ <=> Biotin + 2 L-Methionine + 2 5'-Deoxyadenosine (R01078, EC 2.8.1.6). Catalysed by biotin synthase: OT_ostta10g00580.

Lipoic acid biosynthesis, plants and bacteria, octanoyl-ACP => dihydrolipoyl-E2/H (module M00881, complete in this genome)
1) Octanoyl-[acp] => [Lipoyl-carrier protein E2]-N6-octanoyl-L-lysine. Octanoyl-[acp] + Lipoyl-carrier protein E2 <=> [Lipoyl-carrier protein E2]-N6-octanoyl-L-lysine + Acyl-carrier protein (R12427, EC 2.3.1.181). Catalysed by lipoyl(octanoyl) transferase: OT_ostta15g00120.
2) [Lipoyl-carrier protein E2]-N6-octanoyl-L-lysine => Enzyme N6-(dihydrolipoyl)lysine. [Lipoyl-carrier protein E2]-N6-octanoyl-L-lysine + [Fe-S] cluster scaffold protein carrying a [4Fe-4S]2+ cluster + 2 S-Adenosyl-L-methionine + 2 Reduced [2Fe-2S] ferredoxin + 8 H+ <=> Enzyme N6-(dihydrolipoyl)lysine + [Fe-S] cluster scaffold protein + 2 Hydrogen sulfide + 4 Fe2+ + 2 L-Methionine + 2 5'-Deoxyadenosine + 2 Oxidized [2Fe-2S] ferredoxin (R12423, EC 2.8.1.8). Catalysed by lipoyl synthase: OT_ostta04g03030, OT_ostta06g03510.
3) From the substrate of step 1: Octanoyl-[acp] => [Glycine cleavage system H]-N6-octanoyl-L-lysine. Octanoyl-[acp] + Glycine cleavage system H <=> [Glycine cleavage system H]-N6-octanoyl-L-lysine + Acyl-carrier protein (R12428, EC 2.3.1.181). Catalysed by lipoyl(octanoyl) transferase: OT_ostta15g00120; lipoyl(octanoyl) transferase 2: OT_ostta05g02990.
4) [Glycine cleavage system H]-N6-octanoyl-L-lysine => Dihydrolipoylprotein. [Glycine cleavage system H]-N6-octanoyl-L-lysine + [Fe-S] cluster scaffold protein carrying a [4Fe-4S]2+ cluster + 2 S-Adenosyl-L-methionine + 2 Reduced [2Fe-2S] ferredoxin + 8 H+ <=> Dihydrolipoylprotein + [Fe-S] cluster scaffold protein + 2 Hydrogen sulfide + 4 Fe2+ + 2 L-Methionine + 2 5'-Deoxyadenosine + 2 Oxidized [2Fe-2S] ferredoxin (R12424, EC 2.8.1.8). Catalysed by lipoyl synthase: OT_ostta04g03030, OT_ostta06g03510.

Glutathione biosynthesis, glutamate => glutathione (module M00118, complete in this genome)
1) L-Glutamate => gamma-L-Glutamyl-L-cysteine. ATP + L-Glutamate + L-Cysteine <=> ADP + Orthophosphate + gamma-L-Glutamyl-L-cysteine (R00894, EC 6.3.2.2). Catalysed by glutamate---cysteine ligase: OT_ostta02g01190.
2) gamma-L-Glutamyl-L-cysteine => Glutathione. ATP + gamma-L-Glutamyl-L-cysteine + Glycine <=> ADP + Orthophosphate + Glutathione (R00497, EC 6.3.2.3). Catalysed by glutathione synthase: OT_ostta06g01430.

Phylloquinone biosynthesis, chorismate (+ phytyl-PP) => phylloquinol (module M00932, partly present)
1) Chorismate <=> Isochorismate (R01717, EC 5.4.4.2). Catalysed by isochorismate synthase / 2-succinyl-5-enolpyruvyl-6-hydroxy-3-cyclohexene-1-carboxylate synthase / 2-succinyl-6-hydroxy-2,4-cyclohexadiene-1-carboxylate synthase / o-succinylbenzoate synthase: OT_ostta17g02170.
2) Isochorismate => 2-Succinyl-5-enolpyruvyl-6-hydroxy-3-cyclohexene-1-carboxylate. Isochorismate + 2-Oxoglutarate <=> 2-Succinyl-5-enolpyruvyl-6-hydroxy-3-cyclohexene-1-carboxylate + CO2 (R08165, EC 2.2.1.9). Catalysed by isochorismate synthase / 2-succinyl-5-enolpyruvyl-6-hydroxy-3-cyclohexene-1-carboxylate synthase / 2-succinyl-6-hydroxy-2,4-cyclohexadiene-1-carboxylate synthase / o-succinylbenzoate synthase: OT_ostta17g02170.
3) 2-Succinyl-5-enolpyruvyl-6-hydroxy-3-cyclohexene-1-carboxylate => (1R,6R)-6-Hydroxy-2-succinylcyclohexa-2,4-diene-1-carboxylate. 2-Succinyl-5-enolpyruvyl-6-hydroxy-3-cyclohexene-1-carboxylate <=> (1R,6R)-6-Hydroxy-2-succinylcyclohexa-2,4-diene-1-carboxylate + Pyruvate (R08166, EC 4.2.99.20). Catalysed by isochorismate synthase / 2-succinyl-5-enolpyruvyl-6-hydroxy-3-cyclohexene-1-carboxylate synthase / 2-succinyl-6-hydroxy-2,4-cyclohexadiene-1-carboxylate synthase / o-succinylbenzoate synthase: OT_ostta17g02170.
4) (1R,6R)-6-Hydroxy-2-succinylcyclohexa-2,4-diene-1-carboxylate => 2-Succinylbenzoate. 2-Succinylbenzoate + H2O <=> (1R,6R)-6-Hydroxy-2-succinylcyclohexa-2,4-diene-1-carboxylate (R04031, EC 4.2.1.113). Catalysed by isochorismate synthase / 2-succinyl-5-enolpyruvyl-6-hydroxy-3-cyclohexene-1-carboxylate synthase / 2-succinyl-6-hydroxy-2,4-cyclohexadiene-1-carboxylate synthase / o-succinylbenzoate synthase: OT_ostta17g02170.
5) 2-Succinylbenzoate => 2-Succinylbenzoyl-CoA. ATP + 2-Succinylbenzoate + CoA <=> AMP + Diphosphate + 2-Succinylbenzoyl-CoA (R04030, EC 6.2.1.26). Catalysed by o-succinylbenzoate---CoA ligase: OT_ostta01g06140.
6) 2-Succinylbenzoyl-CoA => 1,4-Dihydroxy-2-naphthoyl-CoA. 2-Succinylbenzoyl-CoA <=> 1,4-Dihydroxy-2-naphthoyl-CoA + H2O (R07263, EC 4.1.3.36). Catalysed by naphthoate synthase: OT_ostta01g06430.
7) 1,4-Dihydroxy-2-naphthoyl-CoA => 1,4-Dihydroxy-2-naphthoate. Reaction R07262. No gene is listed for this step.
8) 1,4-Dihydroxy-2-naphthoate => 2-Carboxy-1,4-naphthoquinone. Reaction R12254. No gene is listed for this step.
9) 2-Carboxy-1,4-naphthoquinone + Phytyl diphosphate => 2-Phytyl-1,4-naphthoquinone. Phytyl diphosphate + 2-Carboxy-1,4-naphthoquinone <=> 2-Phytyl-1,4-naphthoquinone + Diphosphate + CO2 (R12255, EC 2.5.1.130). Catalysed by 2-carboxy-1,4-naphthoquinone phytyltransferase: OT_ostta14g02350.
10) 2-Phytyl-1,4-naphthoquinone => Demethylphylloquinol. 2-Phytyl-1,4-naphthoquinone + NADPH + H+ <=> Demethylphylloquinol + NADP+ (R11061, EC 1.6.5.12). Catalysed by demethylphylloquinone reductase: OT_ostta04g03900.
11) Demethylphylloquinol => Phylloquinol. Demethylphylloquinol + S-Adenosyl-L-methionine <=> Phylloquinol + S-Adenosyl-L-homocysteine (R04994, EC 2.1.1.329). Catalysed by demethylphylloquinol methyltransferase: OT_ostta07g04500.

Pimeloyl-ACP biosynthesis, BioC-BioH pathway, malonyl-ACP => pimeloyl-ACP (module M00572, partly present)
1) Malonyl-[acyl-carrier protein] => Malonyl-[acp] methyl ester. Reaction R09543. No gene is listed for this step.
2) Malonyl-[acp] methyl ester => 3-Ketoglutaryl-[acp] methyl ester. Malonyl-[acp] methyl ester + Malonyl-[acyl-carrier protein] <=> 3-Ketoglutaryl-[acp] methyl ester + CO2 + Acyl-carrier protein (R10115, EC 2.3.1.179). Catalysed by 3-oxoacyl-[acyl-carrier-protein] synthase II: OT_ostta02g01840, OT_ostta02g04460, OT_ostta15g01470.
3) 3-Ketoglutaryl-[acp] methyl ester => 3-Hydroxyglutaryl-[acp] methyl ester. 3-Ketoglutaryl-[acp] methyl ester + NADPH + H+ <=> 3-Hydroxyglutaryl-[acp] methyl ester + NADP+ (R10116, EC 1.1.1.100). Catalysed by 3-oxoacyl-[acyl-carrier protein] reductase: OT_ostta01g02220.
4) 3-Hydroxyglutaryl-[acp] methyl ester => Enoylglutaryl-[acp] methyl ester. 3-Hydroxyglutaryl-[acp] methyl ester <=> Enoylglutaryl-[acp] methyl ester + H2O (R10117, EC 4.2.1.59). Catalysed by 3-hydroxyacyl-[acyl-carrier-protein] dehydratase: OT_ostta03g04010.
5) Enoylglutaryl-[acp] methyl ester => Glutaryl-[acp] methyl ester. Enoylglutaryl-[acp] methyl ester + NADPH + H+ <=> Glutaryl-[acp] methyl ester + NADP+ (R10118, EC 1.3.1.10). Catalysed by enoyl-[acyl-carrier protein] reductase I: OT_ostta07g03880.
6) Glutaryl-[acp] methyl ester => 3-Ketopimeloyl-[acp] methyl ester. Glutaryl-[acp] methyl ester + Malonyl-[acyl-carrier protein] <=> 3-Ketopimeloyl-[acp] methyl ester + CO2 + Acyl-carrier protein (R10119, EC 2.3.1.179). Catalysed by 3-oxoacyl-[acyl-carrier-protein] synthase II: OT_ostta02g01840, OT_ostta02g04460, OT_ostta15g01470.
7) 3-Ketopimeloyl-[acp] methyl ester => 3-Hydroxypimeloyl-[acp] methyl ester. 3-Ketopimeloyl-[acp] methyl ester + NADPH + H+ <=> 3-Hydroxypimeloyl-[acp] methyl ester + NADP+ (R10120, EC 1.1.1.100). Catalysed by 3-oxoacyl-[acyl-carrier protein] reductase: OT_ostta01g02220.
8) 3-Hydroxypimeloyl-[acp] methyl ester => Enoylpimeloyl-[acp] methyl ester. 3-Hydroxypimeloyl-[acp] methyl ester <=> Enoylpimeloyl-[acp] methyl ester + H2O (R10121, EC 4.2.1.59). Catalysed by 3-hydroxyacyl-[acyl-carrier-protein] dehydratase: OT_ostta03g04010.
9) Enoylpimeloyl-[acp] methyl ester => Pimeloyl-[acyl-carrier protein] methyl ester. Enoylpimeloyl-[acp] methyl ester + NADPH + H+ <=> Pimeloyl-[acyl-carrier protein] methyl ester + NADP+ (R10122, EC 1.3.1.10). Catalysed by enoyl-[acyl-carrier protein] reductase I: OT_ostta07g03880.
10) Pimeloyl-[acyl-carrier protein] methyl ester => Pimeloyl-[acyl-carrier protein]. Reaction R09725. No gene is listed for this step.

Heme biosynthesis, bacteria, glutamyl-tRNA => coproporphyrin III => heme (module M00926, partly present)
1) L-Glutamyl-tRNA(Glu) => (S)-4-Amino-5-oxopentanoate. Reaction R04109 (OT_ostta11g00690), as in step 2 of module M00121.
2) (S)-4-Amino-5-oxopentanoate => 5-Aminolevulinate. Reaction R02272 (OT_ostta20g00080), as in step 3 of module M00121.
3) 5-Aminolevulinate => Porphobilinogen. Reaction R00036 (OT_ostta01g02390), as in step 4 of module M00121.
4) Porphobilinogen => Hydroxymethylbilane. Reaction R00084 (OT_ostta05g01230), as in step 5 of module M00121.
5) Hydroxymethylbilane => Uroporphyrinogen III. Reaction R03165 (OT_ostta12g01030), as in step 6 of module M00121.
6) Uroporphyrinogen III => Coproporphyrinogen III. Reaction R03197 (OT_ostta05g01070, OT_ostta12g02460, OT_ostta17g00130), as in step 7 of module M00121.
7) Coproporphyrinogen III => Coproporphyrin III. Coproporphyrinogen III + 3 Oxygen <=> Coproporphyrin III + 3 Hydrogen peroxide (R04178, EC 1.3.3.15). Catalysed by protoporphyrinogen/coproporphyrinogen III oxidase: OT_ostta06g03370.
8) Coproporphyrin III => Fe-coproporphyrin III. Fe-coproporphyrin III + 2 H+ <=> Coproporphyrin III + Fe2+ (R11329, EC 4.99.1.9). Catalysed by protoporphyrin/coproporphyrin ferrochelatase: OT_ostta11g02670.
9) Fe-coproporphyrin III => Heme. Reaction R11522. No gene is listed for this step.

Riboflavin biosynthesis, plants and bacteria, GTP => riboflavin/FMN/FAD (module M00125, partly present)
1) GTP => 2,5-Diamino-6-(5-phospho-D-ribosylamino)pyrimidin-4(3H)-one. GTP + 4 H2O <=> Formate + 2,5-Diamino-6-(5-phospho-D-ribosylamino)pyrimidin-4(3H)-one + 2 Orthophosphate (R00425, EC 3.5.4.25). Catalysed by 3,4-dihydroxy 2-butanone 4-phosphate synthase / GTP cyclohydrolase II: OT_ostta08g01610.
2) 2,5-Diamino-6-(5-phospho-D-ribosylamino)pyrimidin-4(3H)-one => 5-Amino-6-(5'-phosphoribosylamino)uracil. 2,5-Diamino-6-(5-phospho-D-ribosylamino)pyrimidin-4(3H)-one + H2O <=> 5-Amino-6-(5'-phosphoribosylamino)uracil + Ammonia (R03459, EC 3.5.4.26). Catalysed by diaminohydroxyphosphoribosylaminopyrimidine deaminase / 5-amino-6-(5-phosphoribosylamino)uracil reductase: OT_ostta07g02510.
